Pathway: Metabolic pathways - Rhodococcus erythropolis BG43 (part 3 of 10)
KEGG pathway reb01100
Organism: Rhodococcus erythropolis BG43 (Prokaryotes > Bacteria > Actinomycetota > Rhodococcus)
Derived from the reference map by orthology, which does not show that the pathway is active here.
Only part of this genome's gene assignments is listed here.

[Siroheme biosynthesis, glutamyl-tRNA => siroheme (module M00846, complete in this genome)]
(8) Sirohydrochlorin <=> Siroheme. Siroheme + 2 H+ <=> Fe2+ + Sirohydrochlorin (R02864, EC 4.99.1.4). Catalysed by uroporphyrin-III C-methyltransferase / precorrin-2 dehydrogenase / sirohydrochlorin ferrochelatase: XU06_12175.

[Methylcitrate cycle (module M00982, complete in this genome)]
(1) Oxaloacetate + Propanoyl-CoA <=> 2-Methylcitrate. 2-Methylcitrate + CoA <=> Propanoyl-CoA + Oxaloacetate + H2O (R00931, EC 2.3.3.5). Catalysed by 2-methylcitrate synthase: XU06_24290.
(2) 2-Methylcitrate <=> 2-Methyl-trans-aconitate. Reaction R11263.
(3) 2-Methyl-trans-aconitate <=> (Z)-But-2-ene-1,2,3-tricarboxylate. Reaction R11264.
Alternative to steps 2-3: 2-Methylcitrate <=> (Z)-But-2-ene-1,2,3-tricarboxylate. 2-Methylcitrate <=> (Z)-But-2-ene-1,2,3-tricarboxylate + H2O (R04424, EC 4.2.1.79). Catalysed by 2-methylcitrate dehydratase: XU06_24300.
(4) (Z)-But-2-ene-1,2,3-tricarboxylate <=> (2S,3R)-3-Hydroxybutane-1,2,3-tricarboxylate. (2S,3R)-3-Hydroxybutane-1,2,3-tricarboxylate <=> (Z)-But-2-ene-1,2,3-tricarboxylate + H2O (R04425, EC 4.2.1.99). Catalysed by aconitate hydratase A / 2-methylisocitrate dehydratase: acnA.
(5) (2S,3R)-3-Hydroxybutane-1,2,3-tricarboxylate <=> Succinate. (2S,3R)-3-Hydroxybutane-1,2,3-tricarboxylate <=> Pyruvate + Succinate (R00409, EC 4.1.3.30). Catalysed by isocitrate/methylisocitrate lyase: XU06_07725; methylisocitrate lyase: XU06_24295.
(6) Succinate <=> Fumarate. Reaction R02164 (XU06_10055, sdhA, XU06_10050, XU06_26645, XU06_10065, XU06_26635, XU06_10060), as in step 8 of module M00009.
(7) Fumarate <=> (S)-Malate. Reaction R01082 (XU06_19830, aspA), as in step 9 of module M00009.
(8) (S)-Malate <=> Oxaloacetate. Reaction R00342 (XU06_13620), as in step 10 of module M00009. Alternatively: Reaction R00361 (XU06_12145), as in step 10 of module M00009.

[Shikimate pathway, phosphoenolpyruvate + erythrose-4P => chorismate (module M00022, complete in this genome)]
(1) Phosphoenolpyruvate + D-Erythrose 4-phosphate <=> 2-Dehydro-3-deoxy-D-arabino-heptonate 7-phosphate. Phosphoenolpyruvate + D-Erythrose 4-phosphate + H2O <=> 2-Dehydro-3-deoxy-D-arabino-heptonate 7-phosphate + Orthophosphate (R01826, EC 2.5.1.54). Catalysed by 3-deoxy-7-phosphoheptulonate synthase: XU06_16615, XU06_22305.
(2) 2-Dehydro-3-deoxy-D-arabino-heptonate 7-phosphate <=> 3-Dehydroquinate. 2-Dehydro-3-deoxy-D-arabino-heptonate 7-phosphate <=> 3-Dehydroquinate + Orthophosphate (R03083, EC 4.2.3.4). Catalysed by 3-dehydroquinate synthase: XU06_13900.
(3) 3-Dehydroquinate <=> 3-Dehydroshikimate. 3-Dehydroquinate <=> 3-Dehydroshikimate + H2O (R03084, EC 4.2.1.10). Catalysed by 3-dehydroquinate dehydratase II: XU06_13905, XU06_17795.
(4) 3-Dehydroshikimate <=> Shikimate. Shikimate + NADP+ <=> 3-Dehydroshikimate + NADPH + H+ (R02413, EC 1.1.1.25). Catalysed by shikimate dehydrogenase: XU06_18645.
(5) Shikimate <=> Shikimate 3-phosphate. ATP + Shikimate <=> ADP + Shikimate 3-phosphate (R02412, EC 2.7.1.71). Catalysed by shikimate kinase: XU06_13895.
(6) Shikimate 3-phosphate <=> 5-O-(1-Carboxyvinyl)-3-phosphoshikimate. Phosphoenolpyruvate + Shikimate 3-phosphate <=> Orthophosphate + 5-O-(1-Carboxyvinyl)-3-phosphoshikimate (R03460, EC 2.5.1.19). Catalysed by 3-phosphoshikimate 1-carboxyvinyltransferase: XU06_10655.
(7) 5-O-(1-Carboxyvinyl)-3-phosphoshikimate <=> Chorismate. 5-O-(1-Carboxyvinyl)-3-phosphoshikimate <=> Chorismate + Orthophosphate (R01714, EC 4.2.3.5). Catalysed by chorismate synthase: XU06_13890.

[Trans-cinnamate degradation, trans-cinnamate => acetyl-CoA (module M00545, complete in this genome)]
(1) trans-Cinnamate <=> cis-3-(3-Carboxyethenyl)-3,5-cyclohexadiene-1,2-diol. trans-Cinnamate + Oxygen + NADH + H+ <=> cis-3-(3-Carboxyethenyl)-3,5-cyclohexadiene-1,2-diol + NAD+ (R06783, EC 1.14.12.19). Catalysed by 3-phenylpropionate/trans-cinnamate dioxygenase ferredoxin reductase component: XU06_03885, XU06_17870, XU06_30725, XU06_31870.
(2) cis-3-(3-Carboxyethenyl)-3,5-cyclohexadiene-1,2-diol <=> trans-2,3-Dihydroxycinnamate. Reaction R06785.
(3) From the substrate of step 1: trans-Cinnamate <=> trans-3-Hydroxycinnamate. Reaction R06781.
(4) trans-3-Hydroxycinnamate <=> trans-2,3-Dihydroxycinnamate. trans-3-Hydroxycinnamate + Oxygen + NADH + H+ <=> trans-2,3-Dihydroxycinnamate + H2O + NAD+ (R06787, EC 1.14.13.127). Catalysed by 3-(3-hydroxy-phenyl)propionate hydroxylase: XU06_18435, XU06_30310.
(5) trans-2,3-Dihydroxycinnamate <=> 2-Hydroxy-6-ketononatrienedioate. trans-2,3-Dihydroxycinnamate + Oxygen <=> 2-Hydroxy-6-ketononatrienedioate (R06788, EC 1.13.11.16). Catalysed by 2,3-dihydroxyphenylpropionate 1,2-dioxygenase: XU06_01795.
(6) 2-Hydroxy-6-ketononatrienedioate <=> 2-Hydroxy-2,4-pentadienoate. 2-Hydroxy-6-ketononatrienedioate + H2O <=> 2-Hydroxy-2,4-pentadienoate + Fumarate (R06789, EC 3.7.1.14). Catalysed by 2-hydroxy-6-oxonona-2,4-dienedioate hydrolase: XU06_01770, XU06_01800.
(7) 2-Hydroxy-2,4-pentadienoate <=> 4-Hydroxy-2-oxopentanoate. 2-Hydroxy-2,4-pentadienoate + H2O <=> 4-Hydroxy-2-oxopentanoate (R02601, EC 4.2.1.80). Catalysed by 2-keto-4-pentenoate hydratase: XU06_03830, XU06_27790.
(8) 4-Hydroxy-2-oxopentanoate <=> Acetaldehyde. Acetaldehyde + Pyruvate <=> 4-Hydroxy-2-oxopentanoate (R00750, EC 4.1.3.39). Catalysed by 4-hydroxy 2-oxovalerate aldolase: XU06_03840, XU06_27800.
(9) Acetaldehyde <=> Acetyl-CoA. Acetaldehyde + CoA + NAD+ <=> Acetyl-CoA + NADH + H+ (R00228, EC 1.2.1.10). Catalysed by acetaldehyde dehydrogenase: XU06_03835, XU06_27795.

[Pyrimidine deoxyribonucleotide biosynthesis, UDP => dTTP (module M00938, complete in this genome)]
(1) UDP <=> dUDP. Reaction R02018 (XU06_11220, XU06_09620, XU06_11225, XU06_30610, XU06_31075), as in step 7 of module M00053.
(2) dUDP <=> dUTP. Reaction R02331 (XU06_17735), as in step 8 of module M00053.
(3) dUTP <=> dUMP. dUTP + H2O <=> dUMP + Diphosphate (R02100, EC 3.6.1.23). Catalysed by dUTP diphosphatase: XU06_13215.
(4) dUMP <=> dTMP. dUMP + 5,10-Methylenetetrahydrofolate <=> Dihydrofolate + dTMP (R02101, EC 2.1.1.45). Catalysed by thymidylate synthase: XU06_21125. Alternatively: 5,10-Methylenetetrahydrofolate + dUMP + NADPH + H+ <=> Tetrahydrofolate + dTMP + NADP+ (R06613, EC 2.1.1.148). Catalysed by thymidylate synthase (FAD): thyX (XU06_12755).
(5) dTMP <=> dTDP. ATP + dTMP <=> ADP + dTDP (R02094, EC 2.7.4.9). Catalysed by dTMP kinase: XU06_10580.
(6) dTDP <=> dTTP. ATP + dTDP <=> ADP + dTTP (R02093, EC 2.7.4.6). Catalysed by nucleoside-diphosphate kinase: XU06_17735.

[UDP-MurNAc biosynthesis, Fru-6P => UDP-MurNAc (module M00995, complete in this genome)]
(1) D-Fructose 6-phosphate <=> D-Glucosamine 6-phosphate. L-Glutamine + D-Fructose 6-phosphate <=> L-Glutamate + D-Glucosamine 6-phosphate (R00768, EC 2.6.1.16). Catalysed by glutamine---fructose-6-phosphate transaminase (isomerizing): XU06_09380.
(2) D-Glucosamine 6-phosphate <=> alpha-D-Glucosamine 1-phosphate. alpha-D-Glucosamine 1-phosphate <=> D-Glucosamine 6-phosphate (R02060, EC 5.4.2.10). Catalysed by phosphoglucosamine mutase: XU06_09355.
(3) alpha-D-Glucosamine 1-phosphate <=> N-Acetyl-alpha-D-glucosamine 1-phosphate. Acetyl-CoA + alpha-D-Glucosamine 1-phosphate <=> CoA + N-Acetyl-alpha-D-glucosamine 1-phosphate (R05332, EC 2.3.1.157). Catalysed by bifunctional UDP-N-acetylglucosamine pyrophosphorylase / glucosamine-1-phosphate N-acetyltransferase: glmU (XU06_20355).
(4) N-Acetyl-alpha-D-glucosamine 1-phosphate <=> UDP-N-acetyl-alpha-D-glucosamine. UTP + N-Acetyl-alpha-D-glucosamine 1-phosphate <=> Diphosphate + UDP-N-acetyl-alpha-D-glucosamine (R00416, EC 2.7.7.23). Catalysed by bifunctional UDP-N-acetylglucosamine pyrophosphorylase / glucosamine-1-phosphate N-acetyltransferase: glmU.
(5) UDP-N-acetyl-alpha-D-glucosamine <=> UDP-N-acetyl-3-(1-carboxyvinyl)-D-glucosamine. Phosphoenolpyruvate + UDP-N-acetyl-alpha-D-glucosamine <=> UDP-N-acetyl-3-(1-carboxyvinyl)-D-glucosamine + Orthophosphate (R00660, EC 2.5.1.7). Catalysed by UDP-N-acetylglucosamine 1-carboxyvinyltransferase: XU06_18285.
(6) UDP-N-acetyl-3-(1-carboxyvinyl)-D-glucosamine <=> UDP-N-acetylmuramate. UDP-N-acetylmuramate + NAD+ <=> UDP-N-acetyl-3-(1-carboxyvinyl)-D-glucosamine + NADH + H+ (R03191, EC 1.3.1.98). Catalysed by UDP-N-acetylmuramate dehydrogenase: murB (XU06_07885). Alternatively: UDP-N-acetylmuramate + NADP+ <=> UDP-N-acetyl-3-(1-carboxyvinyl)-D-glucosamine + NADPH + H+ (R03192, EC 1.3.1.98). Catalysed by UDP-N-acetylmuramate dehydrogenase: murB.

[Ornithine biosynthesis, glutamate => ornithine (module M00028, complete in this genome)]
(1) L-Glutamate <=> N-Acetyl-L-glutamate. Acetyl-CoA + L-Glutamate <=> CoA + N-Acetyl-L-glutamate (R00259, EC 2.3.1.1). Catalysed by amino-acid N-acetyltransferase: XU06_12795; glutamate N-acetyltransferase / amino-acid N-acetyltransferase: XU06_15385; N-acetylglutamate synthase: XU06_07310.
(2) N-Acetyl-L-glutamate <=> N-Acetyl-L-glutamate 5-phosphate. ATP + N-Acetyl-L-glutamate <=> ADP + N-Acetyl-L-glutamate 5-phosphate (R02649, EC 2.7.2.8). Catalysed by acetylglutamate kinase: XU06_15380.
(3) N-Acetyl-L-glutamate 5-phosphate <=> N-Acetyl-L-glutamate 5-semialdehyde. N-Acetyl-L-glutamate 5-semialdehyde + Orthophosphate + NADP+ <=> N-Acetyl-L-glutamate 5-phosphate + NADPH + H+ (R03443, EC 1.2.1.38). Catalysed by N-acetyl-gamma-glutamyl-phosphate reductase: XU06_15390.
(4) N-Acetyl-L-glutamate 5-semialdehyde <=> N-Acetylornithine. N-Acetylornithine + 2-Oxoglutarate <=> N-Acetyl-L-glutamate 5-semialdehyde + L-Glutamate (R02283, EC 2.6.1.11). Catalysed by acetylornithine/N-succinyldiaminopimelate aminotransferase: XU06_15375.
(5) N-Acetylornithine <=> L-Ornithine. N-Acetylornithine + H2O <=> Acetate + L-Ornithine (R00669, EC 3.5.1.16). Catalysed by acetylornithine deacetylase: XU06_01925. Alternatively: N-Acetylornithine + L-Glutamate <=> L-Ornithine + N-Acetyl-L-glutamate (R02282, EC 2.3.1.35). Catalysed by glutamate N-acetyltransferase / amino-acid N-acetyltransferase: XU06_15385.

[Glyoxylate cycle (module M00012, complete in this genome)]
(1) Acetyl-CoA + Oxaloacetate <=> Citrate. Reaction R00351 (XU06_21875, XU06_21895, XU06_24290, XU06_29570), as in step 1 of module M00009.
(2) Citrate <=> cis-Aconitate. Reaction R01325 (acnA), as in step 2 of module M00009.
(3) cis-Aconitate <=> Isocitrate. Reaction R01900 (acnA), as in step 2 of module M00009.
(4) Isocitrate <=> Glyoxylate. Isocitrate <=> Succinate + Glyoxylate (R00479, EC 4.1.3.1). Catalysed by isocitrate/methylisocitrate lyase: XU06_07725.
(5) Acetyl-CoA + Glyoxylate <=> (S)-Malate. (S)-Malate + CoA <=> Acetyl-CoA + H2O + Glyoxylate (R00472, EC 2.3.3.9). Catalysed by malate synthase: XU06_15030.
(6) (S)-Malate <=> Oxaloacetate. Reaction R00342 (XU06_13620), as in step 10 of module M00009.

[Threonine biosynthesis, aspartate => homoserine => threonine (module M00018, complete in this genome)]
(1) L-Aspartate <=> 4-Phospho-L-aspartate. Reaction R00480 (XU06_02230), as in step 1 of module M00016.
(2) 4-Phospho-L-aspartate <=> L-Aspartate 4-semialdehyde. Reaction R02291 (XU06_02235), as in step 2 of module M00016.
(3) L-Aspartate 4-semialdehyde <=> L-Homoserine. L-Homoserine + NAD+ <=> L-Aspartate 4-semialdehyde + NADH + H+ (R01773, EC 1.1.1.3). Catalysed by homoserine dehydrogenase: XU06_18390. Alternatively: L-Homoserine + NADP+ <=> L-Aspartate 4-semialdehyde + NADPH + H+ (R01775, EC 1.1.1.3). Catalysed by homoserine dehydrogenase: XU06_18390.
(4) L-Homoserine <=> O-Phospho-L-homoserine. ATP + L-Homoserine <=> ADP + O-Phospho-L-homoserine (R01771, EC 2.7.1.39). Catalysed by homoserine kinase: XU06_18380.
(5) O-Phospho-L-homoserine <=> L-Threonine. O-Phospho-L-homoserine + H2O <=> L-Threonine + Orthophosphate (R01466, EC 4.2.3.1). Catalysed by threonine synthase: XU06_18385.

[Lycopene biosynthesis, geranylgeranyl-PP => lycopene (module M00097, complete in this genome)]
(1) Geranylgeranyl diphosphate <=> Prephytoene diphosphate. 2 Geranylgeranyl diphosphate <=> Diphosphate + Prephytoene diphosphate (R02065, EC 2.5.1.32). Catalysed by 15-cis-phytoene synthase: XU06_16590.
(2) Prephytoene diphosphate <=> 15-cis-Phytoene. Prephytoene diphosphate <=> Diphosphate + 15-cis-Phytoene (R04218, EC 2.5.1.32). Catalysed by 15-cis-phytoene synthase: XU06_16590.
(3) 15-cis-Phytoene <=> 15,9'-dicis-Phytofluene. Reaction R09653.
(4) 15,9'-dicis-Phytofluene <=> 9,15,9'-tricis-zeta-Carotene. Reaction R09654.
(5) 9,15,9'-tricis-zeta-Carotene <=> 9,9'-dicis-zeta-Carotene. Reaction R09655.
(6) 9,9'-dicis-zeta-Carotene <=> 7,9,9'-tricis-Neurosporene. Reaction R09656.
(7) 7,9,9'-tricis-Neurosporene <=> 7,9,7',9'-tetracis-Lycopene. Reaction R09658.
(8) 7,9,7',9'-tetracis-Lycopene <=> Lycopene. Reaction R07512.
(9) From the product of step 2: 15-cis-Phytoene <=> all-trans-Phytofluene. 15-cis-Phytoene + Acceptor <=> all-trans-Phytofluene + Reduced acceptor (R09692, EC 1.3.99.28, 1.3.99.29, 1.3.99.31). Catalysed by phytoene desaturase: XU06_16580.
(10) all-trans-Phytofluene <=> all-trans-zeta-Carotene. all-trans-Phytofluene + Acceptor <=> all-trans-zeta-Carotene + Reduced acceptor (R04787, EC 1.3.99.28, 1.3.99.29, 1.3.99.31). Catalysed by phytoene desaturase: XU06_16580.
(11) all-trans-zeta-Carotene <=> all-trans-Neurosporene. all-trans-zeta-Carotene + Reduced acceptor + Oxygen <=> all-trans-Neurosporene + 2 H2O + Acceptor (R04798, EC 1.3.99.26, 1.3.99.28, 1.3.99.31). Catalysed by phytoene desaturase: XU06_16580.
(12) all-trans-Neurosporene <=> Lycopene. all-trans-Neurosporene + Reduced acceptor + Oxygen <=> Lycopene + Acceptor + 2 H2O (R04800, EC 1.3.99.26, 1.3.99.31). Catalysed by phytoene desaturase: XU06_16580.

[Guanine ribonucleotide biosynthesis, IMP => GDP,GTP (module M00050, complete in this genome)]
(1) IMP <=> Xanthosine 5'-phosphate. IMP + NAD+ + H2O <=> Xanthosine 5'-phosphate + NADH + H+ (R01130, EC 1.1.1.205). Catalysed by IMP dehydrogenase: XU06_09490, XU06_09495.
(2) Xanthosine 5'-phosphate <=> GMP. ATP + Xanthosine 5'-phosphate + Ammonia <=> AMP + Diphosphate + GMP (R01230, EC 6.3.5.2). Catalysed by GMP synthase (glutamine-hydrolysing): XU06_09515. Alternatively: ATP + Xanthosine 5'-phosphate + L-Glutamine + H2O <=> AMP + Diphosphate + GMP + L-Glutamate (R01231, EC 6.3.5.2). Catalysed by GMP synthase (glutamine-hydrolysing): XU06_09515.
(3) GMP <=> GDP. ATP + GMP <=> ADP + GDP (R00332, EC 2.7.4.8). Catalysed by guanylate kinase: XU06_13975.
(4) GDP <=> GTP. ATP + GDP <=> ADP + GTP (R00330, EC 2.7.4.6). Catalysed by nucleoside-diphosphate kinase: XU06_17735.

[Pyrimidine ribonucleotide biosynthesis, UMP => UDP/UTP,CDP/CTP (module M00052, complete in this genome)]
(1) UMP <=> UDP. ATP + UMP <=> ADP + UDP (R00158, EC 2.7.4.22). Catalysed by uridylate kinase: pyrH (XU06_11845).
(2) UDP <=> UTP. ATP + UDP <=> ADP + UTP (R00156, EC 2.7.4.6). Catalysed by nucleoside-diphosphate kinase: XU06_17735.
(3) UTP <=> CTP. ATP + UTP + Ammonia <=> ADP + Orthophosphate + CTP (R00571, EC 6.3.4.2). Catalysed by CTP synthase: XU06_15255. Alternatively: ATP + UTP + L-Glutamine + H2O <=> ADP + Orthophosphate + CTP + L-Glutamate (R00573, EC 6.3.4.2). Catalysed by CTP synthase: XU06_15255.
(4) CTP <=> CDP. ATP + CDP <=> ADP + CTP (R00570, EC 2.7.4.6). Catalysed by nucleoside-diphosphate kinase: XU06_17735.

[Ectoine biosynthesis, aspartate => ectoine (module M00033, complete in this genome)]
(1) L-Aspartate <=> 4-Phospho-L-aspartate. Reaction R00480 (XU06_02230), as in step 1 of module M00016.
(2) 4-Phospho-L-aspartate <=> L-Aspartate 4-semialdehyde. Reaction R02291 (XU06_02235), as in step 2 of module M00016.
(3) L-Aspartate 4-semialdehyde <=> L-2,4-Diaminobutanoate. L-Glutamate + L-Aspartate 4-semialdehyde <=> 2-Oxoglutarate + L-2,4-Diaminobutanoate (R06977, EC 2.6.1.76). Catalysed by diaminobutyrate-2-oxoglutarate transaminase: XU06_17685.
(4) L-2,4-Diaminobutanoate <=> N(gamma)-Acetyldiaminobutyrate. L-2,4-Diaminobutanoate + Acetyl-CoA <=> N(gamma)-Acetyldiaminobutyrate + CoA (R06978, EC 2.3.1.178). Catalysed by L-2,4-diaminobutyric acid acetyltransferase: XU06_17680.
(5) N(gamma)-Acetyldiaminobutyrate <=> Ectoine. N(gamma)-Acetyldiaminobutyrate <=> H2O + Ectoine (R06979, EC 4.2.1.108). Catalysed by L-ectoine synthase: ectC (XU06_17690).

[NAD biosynthesis, aspartate => quinolinate => NAD (module M00115, complete in this genome)]
(1) L-Aspartate <=> Iminoaspartate. L-Aspartate + Oxygen <=> Iminoaspartate + Hydrogen peroxide (R00481, EC 1.4.3.16). Catalysed by L-aspartate oxidase: XU06_16130.
(2) Iminoaspartate <=> Quinolinate. Quinolinate + 2 H2O + Orthophosphate <=> Iminoaspartate + Glycerone phosphate (R04292, EC 2.5.1.72). Catalysed by quinolinate synthase: XU06_16135.
(3) Quinolinate <=> Nicotinate D-ribonucleotide. Nicotinate D-ribonucleotide + Diphosphate + CO2 <=> Quinolinate + 5-Phospho-alpha-D-ribose 1-diphosphate (R03348, EC 2.4.2.19). Catalysed by nicotinate-nucleotide pyrophosphorylase (carboxylating): XU06_16125.
(4) Nicotinate D-ribonucleotide <=> Deamino-NAD+. ATP + Nicotinate D-ribonucleotide <=> Diphosphate + Deamino-NAD+ (R03005, EC 2.7.7.18). Catalysed by nicotinate-nucleotide adenylyltransferase: XU06_17635.
(5) Deamino-NAD+ <=> NAD+. ATP + Deamino-NAD+ + Ammonia <=> AMP + Diphosphate + NAD+ (R00189, EC 6.3.1.5). Catalysed by NAD+ synthase: XU06_11185.

[Coenzyme A biosynthesis, pantothenate => CoA (module M00120, complete in this genome)]
(1) Pantothenate <=> D-4'-Phosphopantothenate. ATP + Pantothenate <=> ADP + D-4'-Phosphopantothenate (R03018, EC 2.7.1.33). Catalysed by type I pantothenate kinase: XU06_20060; type III pantothenate kinase: XU06_03305.
(2) D-4'-Phosphopantothenate <=> (R)-4'-Phosphopantothenoyl-L-cysteine. CTP + D-4'-Phosphopantothenate + L-Cysteine <=> CMP + Diphosphate + (R)-4'-Phosphopantothenoyl-L-cysteine (R04231, EC 6.3.2.5). Catalysed by phosphopantothenoylcysteine decarboxylase / phosphopantothenate---cysteine ligase: XU06_13985.
(3) (R)-4'-Phosphopantothenoyl-L-cysteine <=> Pantetheine 4'-phosphate. (R)-4'-Phosphopantothenoyl-L-cysteine <=> Pantetheine 4'-phosphate + CO2 (R03269, EC 4.1.1.36). Catalysed by phosphopantothenoylcysteine decarboxylase / phosphopantothenate---cysteine ligase: XU06_13985.
(4) Pantetheine 4'-phosphate <=> Dephospho-CoA. ATP + Pantetheine 4'-phosphate <=> Diphosphate + Dephospho-CoA (R03035, EC 2.7.7.3). Catalysed by pantetheine-phosphate adenylyltransferase: XU06_11605.
(5) Dephospho-CoA <=> CoA. ATP + Dephospho-CoA <=> ADP + CoA (R00130, EC 2.7.1.24). Catalysed by dephospho-CoA kinase: coaE (XU06_15520).

[Biotin biosynthesis, pimeloyl-ACP/CoA => biotin (module M00123, complete in this genome)]
(1) Pimeloyl-[acyl-carrier protein] <=> 8-Amino-7-oxononanoate. Pimeloyl-[acyl-carrier protein] + L-Alanine <=> 8-Amino-7-oxononanoate + Acyl-carrier protein + CO2 (R10124, EC 2.3.1.47). Catalysed by 8-amino-7-oxononanoate synthase: XU06_05945, XU06_16250.
(2) New starting compound: Pimeloyl-CoA <=> 8-Amino-7-oxononanoate. Pimeloyl-CoA + L-Alanine <=> 8-Amino-7-oxononanoate + CoA + CO2 (R03210, EC 2.3.1.47). Catalysed by 8-amino-7-oxononanoate synthase: XU06_05945, XU06_16250.
(3) 8-Amino-7-oxononanoate <=> 7,8-Diaminononanoate. S-Adenosyl-L-methionine + 8-Amino-7-oxononanoate <=> S-Adenosyl-4-methylthio-2-oxobutanoate + 7,8-Diaminononanoate (R03231, EC 2.6.1.62). Catalysed by adenosylmethionine---8-amino-7-oxononanoate aminotransferase: XU06_16255.
(4) 7,8-Diaminononanoate <=> Dethiobiotin. ATP + 7,8-Diaminononanoate + CO2 <=> ADP + Orthophosphate + Dethiobiotin (R03182, EC 6.3.3.3). Catalysed by dethiobiotin synthetase: XU06_16245.
(5) Dethiobiotin <=> Biotin. Dethiobiotin + Sulfur donor + 2 S-Adenosyl-L-methionine + 2 e- + 2 H+ <=> Biotin + 2 L-Methionine + 2 5'-Deoxyadenosine (R01078, EC 2.8.1.6). Catalysed by biotin synthase: XU06_16170.

[Assimilatory sulfate reduction, sulfate => H2S (module M00176, complete in this genome)]
(1) Sulfate <=> Adenylyl sulfate. ATP + Sulfate <=> Diphosphate + Adenylyl sulfate (R00529, EC 2.7.7.4). Catalysed by bifunctional enzyme CysN/CysC: XU06_00650, XU06_08135, XU06_18465; sulfate adenylyltransferase subunit 1: XU06_17500; sulfate adenylyltransferase subunit 2: XU06_00655, XU06_08130, XU06_17495, XU06_18470.
(2) Adenylyl sulfate <=> 3'-Phosphoadenylyl sulfate. ATP + Adenylyl sulfate <=> ADP + 3'-Phosphoadenylyl sulfate (R00509, EC 2.7.1.25). Catalysed by bifunctional enzyme CysN/CysC: XU06_00650, XU06_08135, XU06_18465.
(3) 3'-Phosphoadenylyl sulfate <=> Sulfite. Thioredoxin + 3'-Phosphoadenylyl sulfate <=> Thioredoxin disulfide + Sulfite + Adenosine 3',5'-bisphosphate (R02021, EC 1.8.4.8). Catalysed by phosphoadenosine phosphosulfate reductase: XU06_17490, XU06_31290.
(4) Sulfite <=> Hydrogen sulfide. Hydrogen sulfide + 3 NADP+ + 3 H2O <=> Sulfite + 3 NADPH + 3 H+ (R00858, EC 1.8.1.2). Catalysed by sulfite reductase (NADPH) flavoprotein alpha-component: XU06_09800, XU06_27345. Alternatively: Hydrogen sulfide + 6 Oxidized ferredoxin + 3 H2O <=> Sulfite + 6 Reduced ferredoxin + 6 H+ (R00859, EC 1.8.7.1). Catalysed by sulfite reductase (ferredoxin): XU06_17485.

[Fatty acid biosynthesis, initiation (module M00082, complete in this genome)]
(1) Acetyl-CoA <=> Malonyl-CoA. Reaction R00742 (XU06_05930, XU06_10350, XU06_17110), as in step 1 of module M00885.
(2) Malonyl-CoA <=> Malonyl-[acyl-carrier protein]. Reaction R01626 (XU06_17095, XU06_18130), as in step 2 of module M00885.
(3) From the substrate of step 1: Acetyl-CoA <=> Acetyl-[acyl-carrier protein]. Acetyl-CoA + Acyl-carrier protein <=> CoA + Acetyl-[acyl-carrier protein] (R01624, EC 2.3.1.-). Catalysed by fatty acid synthase, bacteria type: XU06_18130.
(4) Acetyl-[acyl-carrier protein] + Malonyl-[acyl-carrier protein] <=> Acetoacetyl-[acp]. Reaction R04355 (XU06_18130), as in step 1 of module M00083.
Alternative to steps 3-4: Acetyl-CoA + Malonyl-[acyl-carrier protein] <=> Acetoacetyl-[acp]. Acetyl-CoA + Malonyl-[acyl-carrier protein] <=> Acetoacetyl-[acp] + CoA + CO2 (R10707, EC 2.3.1.180). Catalysed by 3-oxoacyl-[acyl-carrier-protein] synthase III: XU06_26175.

[Galactofuranan biosynthesis, decaprenyl phosphate + UDP-GlcNAc (+ dTDP-Rha/UDP-Galf) => GL-5 (module M00888, complete in this genome)]
(1) Decaprenol phosphate + UDP-N-acetyl-D-glucosamine <=> GlcNAc-pyrophosphoryldecaprenol. UDP-N-acetyl-D-glucosamine + Decaprenol phosphate <=> UMP + GlcNAc-pyrophosphoryldecaprenol (R12075, EC 2.7.8.35). Catalysed by UDP-GlcNAc:undecaprenyl-phosphate/decaprenyl-phosphate GlcNAc-1-phosphate transferase: XU06_18345.
(2) GlcNAc-pyrophosphoryldecaprenol + dTDP-L-rhamnose <=> Rhamnosyl-N-acetyl-glucosaminyl-decaprenyl diphosphate. dTDP-L-rhamnose + GlcNAc-pyrophosphoryldecaprenol <=> dTDP + Rhamnosyl-N-acetyl-glucosaminyl-decaprenyl diphosphate (R12077, EC 2.4.1.289). Catalysed by N-acetylglucosaminyl-diphospho-decaprenol L-rhamnosyltransferase: XU06_10485.
(3) Rhamnosyl-N-acetyl-glucosaminyl-decaprenyl diphosphate + UDP-alpha-D-galactofuranose <=> Glycolipid 3. UDP-alpha-D-galactofuranose + Rhamnosyl-N-acetyl-glucosaminyl-decaprenyl diphosphate <=> UDP + Glycolipid 3 (R12078, EC 2.4.1.287). Catalysed by rhamnopyranosyl-N-acetylglucosaminyl-diphospho-decaprenol beta-1,3/1,4-galactofuranosyltransferase: XU06_01315.
(4) Glycolipid 3 <=> Glycolipid 4. UDP-alpha-D-galactofuranose + Glycolipid 3 <=> UDP + Glycolipid 4 (R12079, EC 2.4.1.287). Catalysed by rhamnopyranosyl-N-acetylglucosaminyl-diphospho-decaprenol beta-1,3/1,4-galactofuranosyltransferase: XU06_01315.
(5) Glycolipid 4 <=> Glycolipid 5. UDP-alpha-D-galactofuranose + Glycolipid 4 <=> UDP + Glycolipid 5 (R12080, EC 2.4.1.288). Catalysed by galactofuranosylgalactofuranosylrhamnosyl-N-acetylglucosaminyl-diphospho-decaprenol beta-1,5/1,6-galactofuranosyltransferase: XU06_01080, XU06_01300.

[GABA (gamma-Aminobutyrate) shunt (module M00027, complete in this genome)]
(1) L-Glutamate <=> 4-Aminobutanoate. L-Glutamate <=> 4-Aminobutanoate + CO2 (R00261, EC 4.1.1.15). Catalysed by glutamate decarboxylase: XU06_16420.
(2) 4-Aminobutanoate <=> Succinate semialdehyde. 4-Aminobutanoate + 2-Oxoglutarate <=> Succinate semialdehyde + L-Glutamate (R01648, EC 2.6.1.19). Catalysed by 4-aminobutyrate aminotransferase / (S)-3-amino-2-methylpropionate transaminase / 5-aminovalerate transaminase: XU06_03035, XU06_26805.
(3) Succinate semialdehyde <=> Succinate. Succinate semialdehyde + NAD+ + H2O <=> Succinate + NADH + H+ (R00713, EC 1.2.1.16). Catalysed by succinate-semialdehyde dehydrogenase / glutarate-semialdehyde dehydrogenase: XU06_00480, XU06_03040, XU06_20990, XU06_25150. Alternatively: Succinate semialdehyde + NADP+ + H2O <=> Succinate + NADPH + H+ (R00714, EC 1.2.1.16, 1.2.1.79). Catalysed by succinate-semialdehyde dehydrogenase / glutarate-semialdehyde dehydrogenase: XU06_00480, XU06_03040, XU06_20990, XU06_25150.

[Methionine degradation (module M00035, complete in this genome)]
(1) L-Methionine <=> S-Adenosyl-L-methionine. Orthophosphate + Diphosphate + S-Adenosyl-L-methionine <=> ATP + L-Methionine + H2O (R00177, EC 2.5.1.6). Catalysed by S-adenosylmethionine synthetase: XU06_13990.
(2) S-Adenosyl-L-methionine <=> S-Adenosyl-L-homocysteine. S-Adenosyl-L-methionine + DNA cytosine <=> S-Adenosyl-L-homocysteine + 5-Methylcytosine in DNA (R04858, EC 2.1.1.37). Catalysed by DNA (cytosine-5)-methyltransferase 1: XU06_01615, XU06_18515, XU06_18950, XU06_22760.
(3) S-Adenosyl-L-homocysteine <=> L-Homocysteine. S-Adenosyl-L-homocysteine + H2O <=> Adenosine + L-Homocysteine (R00192, EC 3.13.2.1). Catalysed by adenosylhomocysteinase: XU06_10575.
(4) L-Serine + L-Homocysteine <=> L-Cystathionine. L-Serine + L-Homocysteine <=> L-Cystathionine + H2O (R01290, EC 4.2.1.22). Catalysed by cystathionine beta-synthase: XU06_20125.

[Adenine ribonucleotide biosynthesis, IMP => ADP,ATP (module M00049, complete in this genome)]
(1) IMP <=> N6-(1,2-Dicarboxyethyl)-AMP. GTP + IMP + L-Aspartate <=> GDP + Orthophosphate + N6-(1,2-Dicarboxyethyl)-AMP (R01135, EC 6.3.4.4). Catalysed by adenylosuccinate synthase: XU06_07000, XU06_24410.
(2) N6-(1,2-Dicarboxyethyl)-AMP <=> AMP. N6-(1,2-Dicarboxyethyl)-AMP <=> Fumarate + AMP (R01083, EC 4.3.2.2). Catalysed by adenylosuccinate lyase: XU06_04860.
(3) AMP <=> ADP. ATP + AMP <=> 2 ADP (R00127, EC 2.7.4.3). Catalysed by adenylate kinase: XU06_09240.
(4) ADP <=> ATP. ATP + NDP <=> ADP + Nucleoside triphosphate (R00331, EC 2.7.4.6). Catalysed by nucleoside-diphosphate kinase: XU06_17735.

[Histidine degradation, histidine => N-formiminoglutamate => glutamate (module M00045, complete in this genome)]
(1) L-Histidine <=> Urocanate. L-Histidine <=> Urocanate + Ammonia (R01168, EC 4.3.1.3). Catalysed by histidine ammonia-lyase: XU06_24735.
(2) Urocanate <=> 4-Imidazolone-5-propanoate. 4-Imidazolone-5-propanoate <=> Urocanate + H2O (R02914, EC 4.2.1.49). Catalysed by urocanate hydratase: XU06_24755.
(3) 4-Imidazolone-5-propanoate <=> N-Formimino-L-glutamate. 4-Imidazolone-5-propanoate + H2O <=> N-Formimino-L-glutamate (R02288, EC 3.5.2.7). Catalysed by imidazolonepropionase: XU06_24760.
(4) N-Formimino-L-glutamate <=> N-Formyl-L-glutamate. Reaction R02286.
(5) N-Formyl-L-glutamate <=> L-Glutamate. Reaction R00525.
Alternative to steps 4-5: N-Formimino-L-glutamate <=> L-Glutamate. N-Formimino-L-glutamate + H2O <=> L-Glutamate + Formamide (R02285, EC 3.5.3.8). Catalysed by formiminoglutamase: XU06_24765.

[UDP-Glc biosynthesis, Glc => UDP-Glc (module M00549, complete in this genome)]
(1) alpha-D-Glucose <=> alpha-D-Glucose 6-phosphate. Reaction R01786 (XU06_04475, XU06_05255, XU06_16630), as in step 1 of module M00001. Alternatively: Reaction R02189 (XU06_13190), as in step 1 of module M00001.
(2) alpha-D-Glucose 6-phosphate <=> D-Glucose 1-phosphate. D-Glucose 1-phosphate <=> alpha-D-Glucose 6-phosphate (R00959, EC 5.4.2.2). Catalysed by phosphoglucomutase: XU06_11100.
(3) D-Glucose 1-phosphate <=> UDP-glucose. UTP + D-Glucose 1-phosphate <=> Diphosphate + UDP-glucose (R00289, EC 2.7.7.9). Catalysed by UTP--glucose-1-phosphate uridylyltransferase: XU06_06365, XU06_20770.

[Glycine cleavage system (module M00621, complete in this genome)]
(1) Glycine + Lipoylprotein <=> [Protein]-S8-aminomethyldihydrolipoyllysine + CO2 (R03425, EC 1.4.4.2). Catalysed by glycine cleavage system P protein (glycine dehydrogenase): XU06_15045.
(2) [Protein]-S8-aminomethyldihydrolipoyllysine + Tetrahydrofolate <=> Dihydrolipoylprotein + 5,10-Methylenetetrahydrofolate + Ammonia (R04125, EC 2.1.2.10). Catalysed by glycine cleavage system T protein (aminomethyltransferase): XU06_16795.
(3) Dihydrolipoylprotein <=> Lipoylprotein. Dihydrolipoylprotein + NAD+ <=> Lipoylprotein + NADH + H+ (R03815, EC 1.8.1.4). Catalysed by dihydrolipoyl dehydrogenase: XU06_07550, XU06_21785, XU06_29005, XU06_29385.
(4) From the substrate of step 2: Glycine + Tetrahydrofolate <=> Ammonia + 5,10-Methylenetetrahydrofolate. Glycine + Tetrahydrofolate + NAD+ <=> 5,10-Methylenetetrahydrofolate + Ammonia + CO2 + NADH + H+ (R01221, EC 1.4.1.27). Catalysed by glycine cleavage system P protein (glycine dehydrogenase): XU06_15045; dihydrolipoyl dehydrogenase: XU06_07550, XU06_21785, XU06_29005, XU06_29385; glycine cleavage system T protein (aminomethyltransferase): XU06_16795; glycine cleavage system H protein: XU06_15070.

[Galactose degradation, Leloir pathway, galactose => alpha-D-glucose-1P (module M00632, complete in this genome)]
(1) D-Galactose <=> alpha-D-Galactose (R10619, EC 5.1.3.3). Catalysed by aldose 1-epimerase: XU06_21880.
(2) alpha-D-Galactose <=> alpha-D-Galactose 1-phosphate. ATP + alpha-D-Galactose <=> ADP + alpha-D-Galactose 1-phosphate (R01092, EC 2.7.1.6). Catalysed by galactokinase: XU06_26690.
(3) alpha-D-Galactose 1-phosphate + UDP-glucose <=> UDP-alpha-D-galactose + D-Glucose 1-phosphate. UDP-glucose + alpha-D-Galactose 1-phosphate <=> D-Glucose 1-phosphate + UDP-alpha-D-galactose (R00955, EC 2.7.7.12). Catalysed by UDPglucose--hexose-1-phosphate uridylyltransferase: XU06_26685.
(4) UDP-alpha-D-galactose <=> UDP-glucose. UDP-glucose <=> UDP-alpha-D-galactose (R00291, EC 5.1.3.2). Catalysed by UDP-glucose 4-epimerase: XU06_01280, XU06_08050, XU06_13110, XU06_14525, XU06_15400.
